2-Acyl-sn-glycero-3-phosphoethanolamine (N-C14:0) metabolism (SMP0685736)

Organism: Porphyromonas asaccharolytica
Category: Metabolite Pathway / Metabolic
Propagated by homology from SMP0653515

Summary:
The metabolism of 1-Acyl-sn-glycero-3-phosphoethanolamine compounds represents a tightly coordinated sequence of biosynthetic and degradative processes that connect lipid metabolism with central carbon pathways such as glycolysis. The pathway typically begins with the formation of glycerol 3-phosphate, generated through the NADPH-dependent reduction of dihydroxyacetone phosphate (DHAP) by glycerol-3-phosphate dehydrogenase, linking the lipid pathway to glycolytic intermediates. This glycerol 3-phosphate then serves as a foundational scaffold for phospholipid biosynthesis. In the first acylation step, glycerol-3-phosphate acyltransferase transfers an acyl group from a corresponding acyl-CoA (such as lauroyl-, myristoyl-, or palmitoyl-CoA) to the sn-1 position, producing a lysophosphatidic acid (LysoPA) species. A second acyl chain, typically unsaturated, is added at the sn-2 position by 1-acylglycerol-3-phosphate O-acyltransferase, forming a fully acylated phosphatidic acid (PA). This PA is then activated by CDP-diglyceride synthetase using cytidine triphosphate (CTP) to yield CDP-diacylglycerol (CDP-DG), a key intermediate in the biosynthesis of phospholipids. Through the action of phosphatidylserine synthase, L-serine is incorporated to form phosphatidylserine (PS), which is subsequently decarboxylated by phosphatidylserine decarboxylase to produce phosphatidylethanolamine (PE). This PE can then undergo N-acylation of its ethanolamine headgroup, catalyzed by phospholipase A1, which transfers an additional acyl group (often saturated) from an acyl-CoA to form 1-Acyl-sn-glycero-3-phosphoethanolamine (N-acyl-PE). At this point, the N-acyl-PE molecule may function as a membrane-associated signaling or structural lipid. However, it can also be routed back into central metabolism. Glycerophosphoryl diester phosphodiesterase hydrolyzes the compound to yield 1-acyl-sn-glycerol 3-phosphate, ethanolamine, and a proton. The liberated ethanolamine is further catabolized by ethanolamine ammonia-lyase, which converts it into acetaldehyde and ammonia. Acetaldehyde is then oxidized by acetaldehyde dehydrogenase in the presence of NAD⁺ and Coenzyme A to form acetyl-CoA, a core metabolic intermediate that feeds directly into the TCA cycle or glycolysis via the acetyl-CoA.